Cardiolipin Biosynthesis CL(20:2(11Z,14Z)/18:1(9Z)/18:0/18:0) (SMP0320893, PW326563)

Organism: Mus musculus
Category: Metabolite Pathway / Metabolic
Propagated by homology from PW242290

Description:
Cardiolipin (CL) is an important component of the inner mitochondrial membrane where it constitutes about 20% of the total lipid composition. It is essential for the optimal function of numerous enzymes that are involved in mitochondrial energy metabolism (Wikipedia). Cardiolipin biosynthesis occurs mainly in the mitochondria, but there also exists an alternative synthesis route for CDP-diacylglycerol that takes place in the endoplasmic reticulum. This second route may supplement this pathway. All membrane-localized enzymes are coloured dark green in the image. First, dihydroxyacetone phosphate (or glycerone phosphate) from glycolysis is used by the cytosolic enzyme glycerol-3-phosphate dehydrogenase [NAD(+)] to synthesize sn-glycerol 3-phosphate. Second, the mitochondrial outer membrane enzyme glycerol-3-phosphate acyltransferase esterifies an acyl-group to the sn-1 position of sn-glycerol 3-phosphate to form 1-acyl-sn-glycerol 3-phosphate (lysophosphatidic acid or LPA). Third, the enzyme 1-acyl-sn-glycerol-3-phosphate acyltransferase converts LPA into phosphatidic acid (PA or 1,2-diacyl-sn-glycerol 3-phosphate) by esterifying an acyl-group to the sn-2 position of the glycerol backbone. PA is then transferred to the inner mitochondrial membrane to continue cardiolipin synthesis. Fourth, magnesium-dependent phosphatidate cytidylyltransferase catalyzes the conversion of PA into CDP-diacylglycerol. Fifth, CDP-diacylglycerol--glycerol-3-phosphate 3-phosphatidyltransferase synthesizes phosphatidylglycerophosphate (PGP). Sixth, phosphatidylglycerophosphatase and protein-tyrosine phosphatase dephosphorylates PGP to form phosphatidylglycerol (PG). Last, cardiolipin synthase catalyzes the synthesis of cardiolipin by transferring a phosphatidyl group from a second CDP-diacylglycerol to PG. It requires a divalent metal cation cofactor.

Proteins:
Glycerol-3-phosphate dehydrogenase [NAD(+)], cytoplasmic (Gpd1, P13707); Glycerol-3-phosphate dehydrogenase [NAD(+)], cytoplasmic (Gpd1, Q5DTS5); 1-Acyl-sn-glycerol-3-phosphate acyltransferase epsilon (Agpat5, Q9D1E8); 1-acyl-sn-glycerol-3-phosphate acyltransferase epsilon (Agpat5, Q8CGN6); Phosphatidate cytidylyltransferase 2 (Cds2, Q99L43); Phosphatidate cytidylyltransferase 2 (Cds2, Q6NSU1); CDP-diacylglycerol--glycerol-3-phosphate 3-phosphatidyltransferase, mitochondrial (Pgs1, Q8BHF7); CDP-diacylglycerol--glycerol-3-phosphate 3-phosphatidyltransferase, mitochondrial (Pgs1, Q8R4R7); Phosphatidylglycerophosphatase and protein-tyrosine phosphatase 1 (Ptpmt1, Q66GT5); Phosphatidylglycerophosphatase and protein-tyrosine phosphatase 1 (Ptpmt1, Q9D622); Glycerol-3-phosphate acyltransferase; Cardiolipin synthase

Genes in the diagram:
Gpam, Crls1

Metabolites:
CDP-DG(18:0/18:0); Coenzyme A; Cytidine monophosphate; Cytidine triphosphate; Dihydroxyacetone phosphate; Eicosadienoyl-CoA; Glycerol 3-phosphate; Hydrogen Ion; LysoPA(20:2(11Z,14Z)/0:0); NAD; NADH; Oleoyl-CoA; PA(20:2(11Z,14Z)/18:1(9Z)); PG(16:0/16:0); Phosphate; Pyrophosphate; Water

Reactions among these elements:
1. Dihydroxyacetone phosphate + NADH => Glycerol 3-phosphate + NAD; enzyme: Glycerol-3-phosphate dehydrogenase [NAD(+)], cytoplasmic (Gpd1)
2. Eicosadienoyl-CoA + Glycerol 3-phosphate => Coenzyme A + LysoPA(20:2(11Z,14Z)/0:0); enzyme: Glycerol-3-phosphate acyltransferase (Gpam)

References:
PMID 3027100, PMID 3755721, PMID 3015943, PMID 1721057, PMID 16682971, PMID 16141072